One subsystem of AGORA2 Salmonella enterica subsp enterica serovar Agona str 37 F 02, a genome-scale metabolic model of Salmonella enterica subsp enterica serovar Agona str 37 F 02, version 2.01: 19 reactions and 13 genes.

reaction | equation | compartment | EC | gene rule | PMID
8-amino-7-oxononanoate synthase | L-alanine + H+ + Pimeloyl-CoA <-> 8-Amino-7-oxononanoate + CO2 + CoA | cytosol | 2.3.1.47 | - | -
adenosylmethionine-8-amino-7-oxononanoate transaminase | 8-Amino-7-oxononanoate + S-Adenosyl-L-methionine <-> S-Adenosyl-4-methylthio-2-oxobutanoate + 7,8-Diaminononanoate | cytosol | 2.6.1.62 | 1265651.3.4322.peg | -
dethiobiotin synthase | ATP + CO2 + 7,8-Diaminononanoate -> ADP + Dethiobiotin + 3 H+ + phosphate | cytosol | 6.3.3.3 | 1265651.3.4318.peg or 1265651.3.459.peg | -
Biotin synthase | S-Adenosyl-L-methionine + Dethiobiotin + Sulfur -> Biotin + 5-Deoxyadenosine + H+ + L-methionine | cytosol | 2.8.1.6 | 1265651.3.4321.peg | -
Biotin-amide amidohydrolase | Biotin amide + H2O <-> Biotin + Ammonium | cytosol | - | WP_000789870.1 or SA37_RS20730 | -
Biotin sulfoxide reductase | d-biotin d-sulfoxide + H+ + NADH -> Biotin + H2O + NAD+ | cytosol | 1.-.-.- | WP_000148467.1 or SA37_RS19865 | -
Biotin sulfoxide reductase | d-biotin d-sulfoxide + H+ + NADPH -> Biotin + H2O + NADP+ | cytosol | 1.-.-.- | WP_000148467.1 or SA37_RS19865 | -
biotin-carboxyl-carrier-protein:carbon-dioxide ligase (ADP-forming) | Holocarboxylase (biotin covalent bound to Lys residue of apoC) + ATP + Bicarbonate -> ADP + Carboxybiotin-carboxyl-carrier protein + H+ + phosphate | cytosol | - | (SA37_RS11640 and SA37_RS13430 and unknown gene and SA37_RS13435) or WP_000815602.1 | -
Biotinidase (Biotin) | Biocytin + H2O -> Biotin + L-lysine | cytosol | 3.5.1.12 | WP_000789870.1 or SA37_RS20730 | -
Malonyl-CoA methyltransferase BioC | S-Adenosyl-L-methionine + Malonyl-CoA -> S-Adenosyl-L-homocysteine + Malonyl-CoA methyl ester | cytosol | 2.1.1.197 | - | -
Malonyl-CoA condensation catalyzed by FabH | H+ + Malonyl-[acyl-carrier protein] + Malonyl-CoA methyl ester -> 3-ketoglutaryl-ACP methyl ester + CO2 + CoA | cytosol | - | - | -
3-ketoacyl-ACP-reductase (FabG) | 3-ketoglutaryl-ACP methyl ester + H+ + NADPH -> 3-hydroxyglutaryl-ACP methyl ester + NADP+ | cytosol | - | - | -
3-hydroxyacyl-ACP-dehydratase (FabZ) | 3-hydroxyglutaryl-ACP methyl ester -> Enoylglutaryl-ACP methyl ester + H2O | cytosol | - | - | -
Enoyl-ACP-reductase (FabI) | Enoylglutaryl-ACP methyl ester + H+ + NADPH -> Glutaryl-ACP methyl ester + NADP+ | cytosol | - | - | -
Glutaryl-ACP condensation catalyzed by FabB or FabF | Glutaryl-ACP methyl ester + H+ + Malonyl-[acyl-carrier protein] -> 3-ketopimeloyl-ACP methyl ester + acyl carrier protein + CO2 | cytosol | - | - | -
3-ketoacyl-ACP-reductase (FabG) | 3-ketopimeloyl-ACP methyl ester + H+ + NADPH -> 3-hydroxypimeloyl-ACP methyl ester + NADP+ | cytosol | - | - | -
3-hydroxyacyl-ACP-dehydratase (FabZ) | 3-hydroxypimeloyl-ACP methyl ester -> Enoylpimeloyl-ACP methyl ester + H2O | cytosol | - | - | -
Enoyl-ACP-reductase (FabI) | Enoylpimeloyl-ACP methyl ester + H+ + NADPH -> NADP+ + Pimeloyl-ACP methyl ester | cytosol | - | - | -
Cleavage of ester from pimeloyl-ACP methyl ester (BioH) | H2O + Pimeloyl-ACP methyl ester -> H+ + methanol + Pimeloyl-ACP | cytosol | 3.1.1.85 | 1265651.3.689_4.peg | -

Genes: 1265651.3.4322.peg, WP_000789870.1, SA37_RS20730, WP_000148467.1, SA37_RS19865, SA37_RS11640, SA37_RS13430, SA37_RS13435, WP_000815602.1, 1265651.3.4321.peg, 1265651.3.4318.peg, 1265651.3.459.peg, 1265651.3.689_4.peg

Subsystem: Biotin metabolism